# Microbial metabolism in diverse environments - Edwardsiella piscicida C07-087 (part 1 of 2)
KEGG pathway etc01120
Organism: Edwardsiella piscicida C07-087 (Prokaryotes > Bacteria > Enterobacteria > Edwardsiella)
Projected from a reference pathway through KEGG orthologs, so not all of it need apply to this organism.
Class: Pathway map

Pentose phosphate pathway (Pentose phosphate cycle) (module M00004, complete in this genome)
1. beta-D-Glucose 6-phosphate <=> D-Glucono-1,5-lactone 6-phosphate. beta-D-Glucose 6-phosphate + NADP+ <=> D-Glucono-1,5-lactone 6-phosphate + NADPH + H+ (R02736, EC 1.1.1.363, 1.1.1.49). Catalysed by glucose-6-phosphate 1-dehydrogenase: ETAC_06810. Alternatively: beta-D-Glucose 6-phosphate + NAD+ <=> D-Glucono-1,5-lactone 6-phosphate + NADH + H+ (R10907, EC 1.1.1.363). Catalysed by glucose-6-phosphate 1-dehydrogenase: ETAC_06810.
2. D-Glucono-1,5-lactone 6-phosphate <=> 6-Phospho-D-gluconate. D-Glucono-1,5-lactone 6-phosphate + H2O <=> 6-Phospho-D-gluconate (R02035, EC 3.1.1.31). Catalysed by 6-phosphogluconolactonase: ETAC_06815.
3. 6-Phospho-D-gluconate <=> D-Ribulose 5-phosphate. 6-Phospho-D-gluconate + NADP+ <=> D-Ribulose 5-phosphate + CO2 + NADPH + H+ (R01528, EC 1.1.1.44). Catalysed by 6-phosphogluconate dehydrogenase: ETAC_05770. Alternatively: 6-Phospho-D-gluconate + NAD+ <=> D-Ribulose 5-phosphate + CO2 + NADH + H+ (R10221, EC 1.1.1.343). Catalysed by 6-phosphogluconate dehydrogenase: ETAC_05770.
4. D-Ribulose 5-phosphate <=> D-Xylulose 5-phosphate (R01529, EC 5.1.3.1). Catalysed by ribulose-phosphate 3-epimerase: ETAC_15535.
5. From the product of step 3: D-Ribulose 5-phosphate <=> D-Ribose 5-phosphate. D-Ribose 5-phosphate <=> D-Ribulose 5-phosphate (R01056, EC 5.3.1.6). Catalysed by ribose 5-phosphate isomerase A: ETAC_14200; ribose 5-phosphate isomerase B: ETAC_05350.
6. D-Ribose 5-phosphate + D-Xylulose 5-phosphate <=> Sedoheptulose 7-phosphate + D-Glyceraldehyde 3-phosphate. Sedoheptulose 7-phosphate + D-Glyceraldehyde 3-phosphate <=> D-Ribose 5-phosphate + D-Xylulose 5-phosphate (R01641, EC 2.2.1.1). Catalysed by transketolase: ETAC_14240.
7. Sedoheptulose 7-phosphate + D-Glyceraldehyde 3-phosphate <=> D-Erythrose 4-phosphate + D-Fructose 6-phosphate (R08575, EC 2.2.1.2). Catalysed by transaldolase: ETAC_02760.
8. D-Erythrose 4-phosphate + D-Xylulose 5-phosphate <=> D-Fructose 6-phosphate + D-Glyceraldehyde 3-phosphate. D-Fructose 6-phosphate + D-Glyceraldehyde 3-phosphate <=> D-Erythrose 4-phosphate + D-Xylulose 5-phosphate (R01067, EC 2.2.1.1). Catalysed by transketolase: ETAC_14240.
9. D-Fructose 6-phosphate <=> alpha-D-Glucose 6-phosphate. alpha-D-Glucose 6-phosphate <=> D-Fructose 6-phosphate (R13199, EC 5.3.1.9). Catalysed by glucose-6-phosphate isomerase: pgi (ETAC_00855).
10. alpha-D-Glucose 6-phosphate <=> beta-D-Glucose 6-phosphate (R02739, EC 5.1.3.15, 5.3.1.9). Catalysed by glucose-6-phosphate 1-epimerase: ETAC_06970; glucose-6-phosphate isomerase: pgi.

Ascorbate degradation, ascorbate => D-xylulose-5P (module M00550, complete in this genome)
1. Ascorbate <=> L-Ascorbate 6-phosphate. Protein N(pi)-phospho-L-histidine + Ascorbate <=> Protein histidine + L-Ascorbate 6-phosphate (R07671, EC 2.7.1.194). Catalysed by ascorbate PTS system EIIA or EIIAB component: ETAC_15710; ascorbate PTS system EIIB component: ETAC_15705; ascorbate PTS system EIIC component: ETAC_14585, ulaA (ETAC_15700).
2. L-Ascorbate 6-phosphate <=> 3-Dehydro-L-gulonate 6-phosphate. L-Ascorbate 6-phosphate + H2O <=> 3-Dehydro-L-gulonate 6-phosphate (R07677, EC 3.1.1.-). Catalysed by L-ascorbate 6-phosphate lactonase: ETAC_15695.
3. 3-Dehydro-L-gulonate 6-phosphate <=> L-Xylulose 5-phosphate. 3-Dehydro-L-gulonate 6-phosphate + H+ <=> L-Xylulose 5-phosphate + CO2 (R07125, EC 4.1.1.85). Catalysed by 3-dehydro-L-gulonate-6-phosphate decarboxylase: ulaD (ETAC_15715).
4. L-Xylulose 5-phosphate <=> L-Ribulose 5-phosphate. L-Ribulose 5-phosphate <=> L-Xylulose 5-phosphate (R03244, EC 5.1.3.22). Catalysed by L-ribulose-5-phosphate 3-epimerase: ETAC_15720.
5. L-Ribulose 5-phosphate <=> D-Xylulose 5-phosphate (R05850, EC 5.1.3.4). Catalysed by L-ribulose-5-phosphate 4-epimerase: sgaE (ETAC_15725).

Galacturonate degradation, bacteria, galacturonate => pyruvate + glyceraldehyde-3P (module M00631, complete in this genome)
1. D-Galacturonate <=> D-Tagaturonate (R01983, EC 5.3.1.12). Catalysed by glucuronate isomerase: ETAC_01940.
2. D-Tagaturonate <=> D-Altronate. D-Altronate + NAD+ <=> D-Tagaturonate + NADH + H+ (R02555, EC 1.1.1.58). Catalysed by tagaturonate reductase: ETAC_01945.
3. D-Altronate <=> 2-Dehydro-3-deoxy-D-gluconate. D-Altronate <=> 2-Dehydro-3-deoxy-D-gluconate + H2O (R01540, EC 4.2.1.7). Catalysed by altronate hydrolase: ETAC_01950.
4. 2-Dehydro-3-deoxy-D-gluconate <=> 2-Dehydro-3-deoxy-6-phospho-D-gluconate. ATP + 2-Dehydro-3-deoxy-D-gluconate <=> ADP + 2-Dehydro-3-deoxy-6-phospho-D-gluconate (R01541, EC 2.7.1.45). Catalysed by 2-dehydro-3-deoxygluconokinase: ETAC_16110.
5. 2-Dehydro-3-deoxy-6-phospho-D-gluconate <=> Pyruvate + D-Glyceraldehyde 3-phosphate. 2-Dehydro-3-deoxy-6-phospho-D-gluconate <=> D-Glyceraldehyde 3-phosphate + Pyruvate (R05605, EC 4.1.2.14). Catalysed by 2-dehydro-3-deoxyphosphogluconate aldolase / (4S)-4-hydroxy-2-oxoglutarate aldolase: ETAC_06825.

Phosphate acetyltransferase-acetate kinase pathway, acetyl-CoA => acetate (module M00579, complete in this genome)
1. Acetyl-CoA <=> Acetyl phosphate. Acetyl-CoA + Orthophosphate <=> CoA + Acetyl phosphate (R00230, EC 2.3.1.8). Catalysed by phosphate acetyltransferase: ETAC_11340.
2. Acetyl phosphate <=> Acetate. ATP + Acetate <=> ADP + Acetyl phosphate (R00315, EC 2.7.2.1). Catalysed by acetate kinase: ETAC_11335.

CAM (Crassulacean acid metabolism), dark (module M00168, complete in this genome)
1. Phosphoenolpyruvate + CO2 <=> Oxaloacetate. Orthophosphate + Oxaloacetate <=> H2O + Phosphoenolpyruvate + CO2 (R00345, EC 4.1.1.31). Catalysed by phosphoenolpyruvate carboxylase: ETAC_16745.
2. Oxaloacetate <=> (S)-Malate. (S)-Malate + NAD+ <=> Oxaloacetate + NADH + H+ (R00342, EC 1.1.1.37). Catalysed by malate dehydrogenase: ETAC_01705.

Reductive citrate cycle (Arnon-Buchanan cycle) (module M00173, partly present)
1. Acetyl-CoA <=> Pyruvate. 2 Reduced ferredoxin + Acetyl-CoA + CO2 + 2 H+ <=> 2 Oxidized ferredoxin + Pyruvate + CoA (R01196, EC 1.2.7.1). Catalysed by pyruvate-ferredoxin/flavodoxin oxidoreductase: ETAC_08170, ETAC_12055. Alternatively: Pyruvate + CoA + Oxidized flavodoxin <=> Acetyl-CoA + CO2 + Reduced flavodoxin (R10866, EC 1.2.8.1). Catalysed by pyruvate-ferredoxin/flavodoxin oxidoreductase: ETAC_08170, ETAC_12055.
2. Pyruvate <=> Phosphoenolpyruvate. ATP + Pyruvate + H2O <=> AMP + Phosphoenolpyruvate + Orthophosphate (R00199, EC 2.7.9.2). Catalysed by pyruvate, water dikinase: ETAC_08210.
3. Phosphoenolpyruvate <=> Oxaloacetate. Reaction R00345 (ETAC_16745), as in step 1 of module M00168.
4. Oxaloacetate <=> (S)-Malate. Reaction R00342 (ETAC_01705), as in step 2 of module M00168.
5. (S)-Malate <=> Fumarate. (S)-Malate <=> Fumarate + H2O (R01082, EC 4.2.1.2). Catalysed by fumarate hydratase, class I: ETAC_10045; fumarate hydratase, class II: ETAC_07845.
6. Fumarate <=> Succinate. Quinone + Succinate <=> Hydroquinone + Fumarate (R02164, EC 1.3.5.1). Catalysed by succinate dehydrogenase flavoprotein subunit: sdhA (ETAC_12430); succinate dehydrogenase iron-sulfur subunit: ETAC_12425; succinate dehydrogenase cytochrome b subunit: sdhC (ETAC_12440); succinate dehydrogenase membrane anchor subunit: ETAC_12435; succinate dehydrogenase flavoprotein subunit: ETAC_01470; succinate dehydrogenase iron-sulfur subunit: ETAC_01465; succinate dehydrogenase subunit C: ETAC_01460; succinate dehydrogenase subunit D: ETAC_01455.
7. Succinate <=> Succinyl-CoA. ATP + Succinate + CoA <=> ADP + Orthophosphate + Succinyl-CoA (R00405, EC 6.2.1.5). Catalysed by succinyl-CoA synthetase alpha subunit: ETAC_12405; succinyl-CoA synthetase beta subunit: sucC (ETAC_12410).
8. Succinyl-CoA <=> 2-Oxoglutarate. Reaction R01197. No gene is listed for this step.
9. 2-Oxoglutarate <=> Isocitrate. Isocitrate + NADP+ <=> 2-Oxoglutarate + CO2 + NADPH + H+ (R00267, EC 1.1.1.42). Catalysed by isocitrate dehydrogenase: ETAC_09740.
10. Isocitrate <=> cis-Aconitate. Isocitrate <=> cis-Aconitate + H2O (R01900, EC 4.2.1.3). Catalysed by aconitate hydratase 2 / 2-methylisocitrate dehydratase: ETAC_03215.
11. cis-Aconitate <=> Citrate. Citrate <=> cis-Aconitate + H2O (R01325, EC 4.2.1.3). Catalysed by aconitate hydratase 2 / 2-methylisocitrate dehydratase: ETAC_03215.
12. Citrate <=> (3S)-Citryl-CoA. Reaction R01322. No gene is listed for this step.
13. (3S)-Citryl-CoA <=> Oxaloacetate + Acetyl-CoA. Reaction R00354. No gene is listed for this step.

Reductive pentose phosphate cycle (Calvin cycle) (module M00165, partly present)
1. CO2 + D-Ribulose 1,5-bisphosphate <=> 3-Phospho-D-glycerate. Reaction R00024. No gene is listed for this step.
2. 3-Phospho-D-glycerate <=> 3-Phospho-D-glyceroyl phosphate. ATP + 3-Phospho-D-glycerate <=> ADP + 3-Phospho-D-glyceroyl phosphate (R01512, EC 2.7.2.3). Catalysed by phosphoglycerate kinase: pgk (ETAC_14230).
3. 3-Phospho-D-glyceroyl phosphate <=> D-Glyceraldehyde 3-phosphate. D-Glyceraldehyde 3-phosphate + Orthophosphate + NAD+ <=> 3-Phospho-D-glyceroyl phosphate + NADH + H+ (R01061, EC 1.2.1.12). Catalysed by glyceraldehyde 3-phosphate dehydrogenase (phosphorylating): ETAC_06975.
4. D-Glyceraldehyde 3-phosphate <=> Glycerone phosphate (R01015, EC 5.3.1.1). Catalysed by triosephosphate isomerase (TIM): ETAC_16365.
5. D-Glyceraldehyde 3-phosphate + Glycerone phosphate <=> D-Fructose 1,6-bisphosphate. D-Fructose 1,6-bisphosphate <=> Glycerone phosphate + D-Glyceraldehyde 3-phosphate (R01068, EC 4.1.2.13). Catalysed by fructose-bisphosphate aldolase, class II: ETAC_14225.
6. D-Fructose 1,6-bisphosphate <=> D-Fructose 6-phosphate. D-Fructose 1,6-bisphosphate + H2O <=> D-Fructose 6-phosphate + Orthophosphate (R00762, EC 3.1.3.11). Catalysed by fructose-1,6-bisphosphatase II: glpX (ETAC_16335); fructose-1,6-bisphosphatase I: ETAC_01685.
7. D-Fructose 6-phosphate + D-Glyceraldehyde 3-phosphate <=> D-Erythrose 4-phosphate + D-Xylulose 5-phosphate. Reaction R01067 (ETAC_14240), as in step 8 of module M00004.
8. D-Erythrose 4-phosphate + Glycerone phosphate <=> Sedoheptulose 1,7-bisphosphate. Sedoheptulose 1,7-bisphosphate <=> Glycerone phosphate + D-Erythrose 4-phosphate (R01829, EC 4.1.2.13). Catalysed by fructose-bisphosphate aldolase, class II: ETAC_14225.
9. From the product of step 7: D-Erythrose 4-phosphate + D-Fructose 6-phosphate <=> Sedoheptulose 7-phosphate + D-Glyceraldehyde 3-phosphate. Reaction R08575 (ETAC_02760), as in step 7 of module M00004.
10. From the product of step 8: Sedoheptulose 1,7-bisphosphate <=> Sedoheptulose 7-phosphate. Reaction R01845. No gene is listed for this step.
11. Sedoheptulose 7-phosphate + D-Glyceraldehyde 3-phosphate <=> D-Ribose 5-phosphate + D-Xylulose 5-phosphate. Reaction R01641 (ETAC_14240), as in step 6 of module M00004.
12. D-Ribose 5-phosphate <=> D-Ribulose 5-phosphate. Reaction R01056 (ETAC_14200, ETAC_05350), as in step 5 of module M00004.
13. From the product of step 11: D-Xylulose 5-phosphate <=> D-Ribulose 5-phosphate. Reaction R01529 (ETAC_15535), as in step 4 of module M00004.
14. D-Ribulose 5-phosphate <=> D-Ribulose 1,5-bisphosphate. Reaction R01523. No gene is listed for this step.

Dissimilatory nitrate reduction, nitrate => ammonia (module M00530, partly present)
1. Nitrate => Nitrite. Nitrite + Acceptor + H2O <=> Nitrate + Reduced acceptor (R00798, EC 1.7.99.-). Catalysed by nitrate reductase / nitrite oxidoreductase, alpha subunit: ETAC_01055; nitrate reductase / nitrite oxidoreductase, beta subunit: ETAC_01050; nitrate reductase gamma subunit: ETAC_01040; nitrate reductase (cytochrome): ETAC_05325; nitrate reductase (cytochrome), electron transfer subunit: napB (ETAC_05340). Alternatively: Nitrate + Hydroquinone <=> Nitrite + Quinone + H2O (R09497, EC 1.7.5.1). Catalysed by nitrate reductase / nitrite oxidoreductase, alpha subunit: ETAC_01055; nitrate reductase / nitrite oxidoreductase, beta subunit: ETAC_01050; nitrate reductase gamma subunit: ETAC_01040. Alternatively: 2 Ferrocytochrome + Nitrate <=> 2 Ferricytochrome + Nitrite + H2O (R03071, EC 1.9.6.1). Catalysed by nitrate reductase (cytochrome): ETAC_05325.
2. Nitrite <=> Ammonia. Ammonia + 2 H2O + 6 Ferricytochrome c <=> Nitrite + 6 Ferrocytochrome c + 6 H+ (R05712, EC 1.7.2.2). Catalysed by nitrite reductase (cytochrome c-552): ETAC_13465.

Further reactions
  Acetyl-CoA <=> Malonyl-CoA. ATP + Acetyl-CoA + HCO3- <=> ADP + Orthophosphate + Malonyl-CoA (R00742, EC 6.4.1.2). Catalysed by acetyl-CoA carboxylase, biotin carboxylase subunit: ETAC_15000; acetyl-CoA carboxylase carboxyl transferase subunit alpha: ETAC_03640; acetyl-CoA carboxylase carboxyl transferase subunit beta: ETAC_11425; acetyl-CoA carboxylase biotin carboxyl carrier protein: ETAC_14995.
  Propenoyl-CoA <=> Propanoyl-CoA. Propanoyl-CoA + NADP+ <=> Propenoyl-CoA + NADPH + H+ (R00919, EC 1.3.1.-). Catalysed by acrylyl-CoA reductase (NADPH): ETAC_14975.
  Acetoacetyl-CoA <=> Acetyl-CoA. 2 Acetyl-CoA <=> CoA + Acetoacetyl-CoA (R00238, EC 2.3.1.9). Catalysed by acetyl-CoA C-acetyltransferase: ETAC_09215, ETAC_10075.
  Acetaldehyde <=> Acetyl-CoA. Acetaldehyde + CoA + NAD+ <=> Acetyl-CoA + NADH + H+ (R00228, EC 1.2.1.10). Catalysed by acetaldehyde dehydrogenase / alcohol dehydrogenase: ETAC_07080.
  Oxaloacetate + Acetyl-CoA <=> Citrate. Citrate + CoA <=> Acetyl-CoA + H2O + Oxaloacetate (R00351, EC 2.3.3.1). Catalysed by citrate synthase: gltA (ETAC_12445).
  Isocitrate <=> Oxalosuccinate. Isocitrate + NADP+ <=> Oxalosuccinate + NADPH + H+ (R01899, EC 1.1.1.42). Catalysed by isocitrate dehydrogenase: ETAC_09740.
  Oxalosuccinate <=> 2-Oxoglutarate. Oxalosuccinate <=> 2-Oxoglutarate + CO2 (R00268, EC 1.1.1.42). Catalysed by isocitrate dehydrogenase: ETAC_09740.
  2-Oxoglutarate <=> L-Glutamate. L-Glutamate + NADP+ + H2O <=> 2-Oxoglutarate + Ammonia + NADPH + H+ (R00248, EC 1.4.1.13, 1.4.1.4). Catalysed by glutamate dehydrogenase (NADP+): ETAC_16005; glutamate synthase (NADPH) large chain: gltB (ETAC_02560); glutamate synthase (NADPH) small chain: ETAC_02555.
  5-Oxopentanoate <=> Glutarate. 5-Oxopentanoate + NAD+ + H2O <=> Glutarate + NADH + H+ (R02401, EC 1.2.1.20). Catalysed by succinate-semialdehyde dehydrogenase / glutarate-semialdehyde dehydrogenase: ETAC_02765.
  L-Lysine <=> D-Lysine (R00460, EC 5.1.1.10). Catalysed by amino-acid racemase: ETAC_05520.
  Glycine <=> L-Serine. 5,10-Methylenetetrahydrofolate + Glycine + H2O <=> Tetrahydrofolate + L-Serine (R00945, EC 2.1.2.1). Catalysed by glycine hydroxymethyltransferase: glyA (ETAC_13590).
  Hydroxypyruvate <=> D-Glycerate. D-Glycerate + NAD+ <=> Hydroxypyruvate + NADH + H+ (R01388, EC 1.1.1.81). Catalysed by glyoxylate/hydroxypyruvate reductase: ETAC_06640.
  D-Glycerate <=> 2-Phospho-D-glycerate. D-Glycerate + ATP <=> 2-Phospho-D-glycerate + ADP (R08572, EC 2.7.1.165). Catalysed by glycerate 2-kinase: ETAC_15855.
  2-Phospho-D-glycerate <=> Phosphoenolpyruvate. 2-Phospho-D-glycerate <=> Phosphoenolpyruvate + H2O (R00658, EC 4.2.1.11). Catalysed by enolase 1/2/3: ETAC_10960, eno (ETAC_13110).
  Acetate <=> Acetyl-CoA. ATP + Acetate + CoA <=> AMP + Diphosphate + Acetyl-CoA (R00235, EC 6.2.1.1). Catalysed by acetyl-CoA synthetase: ETAC_00790.
  CO2 <=> Formate. CO2 + Hydrogen <=> Formate (R12754, EC 1.17.98.5). Catalysed by formate dehydrogenase (hydrogenase) / hydrogen-dependent carbon dioxide reductase: ETAC_13965, ETAC_13970.
  Formate + Tetrahydrofolate <=> 10-Formyltetrahydrofolate. Tetrahydrofolate + Formate + ATP <=> ADP + Orthophosphate + 10-Formyltetrahydrofolate (R00943, EC 6.3.4.3). Catalysed by formate--tetrahydrofolate ligase: ETAC_07815.
  10-Formyltetrahydrofolate <=> 5,10-Methenyltetrahydrofolate. 5,10-Methenyltetrahydrofolate + H2O <=> 10-Formyltetrahydrofolate + H+ (R01655, EC 3.5.4.9). Catalysed by methylenetetrahydrofolate dehydrogenase (NADP+) / methenyltetrahydrofolate cyclohydrolase: ETAC_13025.
  5,10-Methenyltetrahydrofolate <=> 5,10-Methylenetetrahydrofolate. 5,10-Methylenetetrahydrofolate + NADP+ <=> 5,10-Methenyltetrahydrofolate + NADPH (R01220, EC 1.5.1.5). Catalysed by methylenetetrahydrofolate dehydrogenase (NADP+) / methenyltetrahydrofolate cyclohydrolase: ETAC_13025.
  5,10-Methylenetetrahydrofolate <=> 5-Methyltetrahydrofolate. 5-Methyltetrahydrofolate + NAD+ <=> 5,10-Methylenetetrahydrofolate + NADH + H+ (R07168, EC 1.5.1.54). Catalysed by methylenetetrahydrofolate reductase (NADH): metF (ETAC_16750).
  L-Lysine <=> Cadaverine. L-Lysine <=> Cadaverine + CO2 (R00462, EC 4.1.1.18). Catalysed by lysine decarboxylase: ETAC_01205, ETAC_03665, ETAC_14470.
  (2R)-3-Sulfolactate <=> 3-Sulfopyruvate. (2R)-3-Sulfolactate + NAD+ <=> 3-Sulfopyruvate + NADH + H+ (R07136, EC 1.1.1.37). Catalysed by malate dehydrogenase: ETAC_01705.
  L-Aspartate <=> 4-Phospho-L-aspartate. ATP + L-Aspartate <=> ADP + 4-Phospho-L-aspartate (R00480, EC 2.7.2.4). Catalysed by aspartate kinase: ETAC_00850; bifunctional aspartokinase / homoserine dehydrogenase 1: thrA (ETAC_02735); bifunctional aspartokinase / homoserine dehydrogenase 2: metL (ETAC_16265).
  4-Phospho-L-aspartate <=> L-Aspartate 4-semialdehyde. L-Aspartate 4-semialdehyde + Orthophosphate + NADP+ <=> 4-Phospho-L-aspartate + NADPH + H+ (R02291, EC 1.2.1.11). Catalysed by aspartate-semialdehyde dehydrogenase: ETAC_15965.
  3-Oxopropanoate <=> Acetyl-CoA. 3-Oxopropanoate + CoA + NAD+ <=> Acetyl-CoA + CO2 + NADH + H+ (R00705, EC 1.2.1.18, 1.2.1.27). Catalysed by malonate-semialdehyde dehydrogenase (acetylating) / methylmalonate-semialdehyde dehydrogenase: ETAC_07570.
  3-Oxopropanoate <=> Acetyl-CoA. 3-Oxopropanoate + CoA + NADP+ <=> Acetyl-CoA + CO2 + NADPH + H+ (R00706, EC 1.2.1.18). Catalysed by malonate-semialdehyde dehydrogenase (acetylating) / methylmalonate-semialdehyde dehydrogenase: ETAC_07570.
  D-Fructose 6-phosphate <=> D-Fructose 1,6-bisphosphate. ATP + D-Fructose 6-phosphate <=> ADP + D-Fructose 1,6-bisphosphate (R00756, EC 2.7.1.11). Catalysed by 6-phosphofructokinase 1: ETAC_16370; 6-phosphofructokinase 2: ETAC_08365.
  6-Phospho-D-gluconate <=> 2-Dehydro-3-deoxy-6-phospho-D-gluconate. 6-Phospho-D-gluconate <=> 2-Dehydro-3-deoxy-6-phospho-D-gluconate + H2O (R02036, EC 4.2.1.12). Catalysed by phosphogluconate dehydratase: ETAC_06820.
  Oxaloacetate <=> Phosphoenolpyruvate. ATP + Oxaloacetate <=> ADP + Phosphoenolpyruvate + CO2 (R00341, EC 4.1.1.49). Catalysed by phosphoenolpyruvate carboxykinase (ATP): ETAC_15635.
  (S)-Malate <=> Pyruvate + CO2. (S)-Malate + NADP+ <=> Pyruvate + CO2 + NADPH + H+ (R00216, EC 1.1.1.40). Catalysed by malate dehydrogenase (oxaloacetate-decarboxylating)(NADP+): ETAC_05390.
  (Z)-But-2-ene-1,2,3-tricarboxylate <=> (2S,3R)-3-Hydroxybutane-1,2,3-tricarboxylate. (2S,3R)-3-Hydroxybutane-1,2,3-tricarboxylate <=> (Z)-But-2-ene-1,2,3-tricarboxylate + H2O (R04425, EC 4.2.1.99). Catalysed by aconitate hydratase 2 / 2-methylisocitrate dehydratase: ETAC_03215.
  Ethylene glycol <=> Glycolaldehyde. Ethylene glycol + NAD+ <=> Glycolaldehyde + NADH + H+ (R01781, EC 1.1.1.77). Catalysed by lactaldehyde reductase: ETAC_01260.
  Glycolate <=> Glyoxylate. Glycolate + NADP+ <=> Glyoxylate + NADPH + H+ (R00465, EC 1.1.1.79). Catalysed by glyoxylate/hydroxypyruvate reductase: ETAC_06640.
  Pyruvate <=> Phosphoenolpyruvate. ATP + Pyruvate <=> ADP + Phosphoenolpyruvate (R00200, EC 2.7.1.40). Catalysed by pyruvate kinase: ETAC_06800, ETAC_08480.
  Pyruvate <=> Acetyl-CoA. Pyruvate + CoA + NAD+ <=> Acetyl-CoA + CO2 + NADH + H+ (R00209, EC 1.2.1.104). Catalysed by pyruvate dehydrogenase E1 component: aceE (ETAC_03195); dihydrolipoyl dehydrogenase: ETAC_03205, ETAC_16715; pyruvate dehydrogenase E2 component (dihydrolipoyllysine-residue acetyltransferase): aceF (ETAC_03200).
  Pyruvate <=> Acetyl-CoA. Acetyl-CoA + Formate <=> CoA + Pyruvate (R00212, EC 2.3.1.54). Catalysed by formate C-acetyltransferase: ETAC_04290, ETAC_10355.
  Pyruvate + Succinate semialdehyde <=> 2,4-Dihydroxyhept-2-enedioate. Succinate semialdehyde + Pyruvate <=> 2,4-Dihydroxyhept-2-enedioate (R01647, EC 4.1.2.52). Catalysed by 4-hydroxy-2-oxoheptanedioate aldolase: ETAC_08985.
  Succinate semialdehyde <=> Succinate. Succinate semialdehyde + NAD+ + H2O <=> Succinate + NADH + H+ (R00713, EC 1.2.1.16). Catalysed by succinate-semialdehyde dehydrogenase / glutarate-semialdehyde dehydrogenase: ETAC_02765.
  Succinate semialdehyde <=> Succinate. Succinate semialdehyde + NADP+ + H2O <=> Succinate + NADPH + H+ (R00714, EC 1.2.1.16, 1.2.1.79). Catalysed by succinate-semialdehyde dehydrogenase / glutarate-semialdehyde dehydrogenase: ETAC_02765.
